Tyrosine metabolism in Bifidobacterium dentium
Subsystem of 1689.18 (emmamglass/Bacterial_Pathogens_GENRE_Database), a genome-scale metabolic model of Bifidobacterium dentium. It holds 5 reactions and 7 genes.
The model file names no subsystems; reactions are grouped by the subsystem or pathway that their identifiers have in BiGG, VMH, KEGG or MetaCyc, so a group may be only a fragment of its pathway.
The model names genes by KEGG entries, such as bdn:BBDE_1293. These are probably homologs, not this organism's own genes.

1. 3,4-Dihydroxyphenylglycolaldehyde Reductase, EC 1.1.1.1
   3,4-Dihydroxymandelaldehyde + NADH + H+ ⇌ 3,4-Dihydroxyphenylethyleneglycol + NAD  (cytosol)
   Genes: bdn:BBDE_1293 or bde:BDP_0426 or bde:BDP_1109 or toc:Toce_0214

2. 5-Oxopent-3-ene-1,2,5-tricarboxylate carboxy-lyase, EC 4.1.1.68
   5-Carboxy-2-oxohept-3-enedioate + H+ → 2-Hydroxyhepta-2,4-dienedioate + CO2  (cytosol)
   Genes: sti:Sthe_2803

3. rxn02885, EC 5.3.2.M1, 5.3.3.-
   2-Oxohept-3-enedioate ⇌ 2-Hydroxyhepta-2,4-dienedioate  (cytosol)
   Genes: sti:Sthe_2803

4. 3,4-Dihydroxy-L-Phenylalanine:Oxygen 4,5-Oxidoreductase (Recyclizing), EC 1.13.11.-, 1.13.11.29
   L-Dopa + O2 → 4-(L-Alanin-3-yl)-2-hydroxy-cis,cis-muconate 6-semialdehyde + H+  (cytosol)
   Genes: mtv:RVBD_0781

5. 3-(4-Hydroxyphenyl)pyruvate keto-enol-isomerase, EC 5.3.2.1
   p-hydroxyphenylpyruvate → 4-Hydroxy-enol-phenylpyruvate  (cytosol)
   Genes: theu:HPC62_01355